One subsystem of AGORA2 Lactococcus garvieae DCC43, a genome-scale metabolic model of Lactococcus garvieae DCC43, version 2.01: 4 reactions and 6 genes.
Reactions are grouped by the subsystem they have in other AGORA2 strains.

1. Retinol Dehydrogenase (All-Trans), EC 1.1.1.1, 1.1.1.105
   Nicotinamide adenine dinucleotide + All-trans-Retinol <=> proton + Nicotinamide adenine dinucleotide - reduced + All-trans-Retinal  (cytoplasm)
   Genes: WP_003134750.1 or WP_042753053.1 or WP_003134425.1

2. Retinol Isomerase (11-Cis), EC 5.2.1.7
   All-trans-Retinol <=> 11-cis-retinol  (cytoplasm)
   Genes: WP_003135712.1

3. Long-Chain-Alcohol O-Fatty-Acyltransferase, EC 2.3.1.75, 2.3.1.76, 2.3.1.135
   Palmitoyl-CoA (n-C16:0CoA) + 11-cis-retinol <=> 11-Cis-Retinyl-Palmitate + Coenzyme A  (cytoplasm)
   Genes: C426_RS05300 or WP_003135538.1

4. Acyl-CoA:retinol O-acyltransferase
   Acyl coenzyme A + All-trans-Retinol <=> Retinyl Ester + Coenzyme A + proton  (cytoplasm)
   Genes: C426_RS05300 or WP_003135538.1

Genes: C426_RS05300, WP_003135538.1, WP_003134750.1, WP_042753053.1, WP_003134425.1, WP_003135712.1

Subsystem: Vitamin A metabolism